Pelethosoma_merdigallinarum_corn_gapFilled_adapted (ParkinsonLab/Chicken_microbiome): UDP-N-acetylmuramoyl-pentapeptide biosynthesis II (lysine-containing)
Organism: an organism or community that the file does not name
5 reactions and 5 genes.
The model file names no subsystems; reactions are grouped by the subsystem or pathway that their identifiers have in BiGG, VMH, KEGG or MetaCyc, so a group may be only a fragment of its pathway.

1. Phosphoenolpyruvate:UDP-N-acetyl-D-glucosamine 1-carboxyvinyl-transferase, EC 2.5.1.7
   Phosphoenolpyruvate + UDP-N-acetylglucosamine -> Phosphate + UDP-N-acetylglucosamine enolpyruvate  (cytosol)
   Genes: k141_185_8362_7124

2. D-AlanineD-Alanine ligase (ADP-forming), EC 6.3.2.4
   ATP + 2 D-Alanine -> Phosphate + H+ + ADP + Ala-Ala  (cytosol)
   Genes: k141_362_4150_5253

3. UDP-N-acetylmuramate:L-alanine ligase (ADP-forming), EC 6.3.2.8
   ATP + L-Alanine + UDP-MurNAc -> Phosphate + H+ + ADP + UDP-N-acetylmuramoyl-L-alanine  (cytosol)
   Genes: k141_179_1404_2690

4. UDP-N-acetylmuramoyl-L-alanine:D-glutamate ligase(ADP-forming), EC 6.3.2.9
   ATP + D-Glutamate + UDP-N-acetylmuramoyl-L-alanine -> Phosphate + H+ + ADP + UDP-N-acetylmuramoyl-L-alanyl-D-glutamate  (cytosol)
   Genes: k141_102_1_1299

5. UDP-N-acetylmuramoyl-L-alanyl-D-glutamate:L-lysine gamma-ligase (ADP-forming), EC 6.3.2.7
   ATP + UDP-N-acetylmuramoyl-L-alanyl-D-glutamate + L-Lysine -> Phosphate + H+ + ADP + UDP-N-acetylmuramoyl-L-alanyl-D-glutamyl-L-lysine  (cytosol)
   Genes: k141_361_12626_11262